GCF_012271835.1 (pascalaldo/bigg_models_data): Central Metabolism
Organism: an organism or community that the file does not name
5 reactions and 4 genes.
The model file names no subsystems; reactions are grouped by the subsystem or pathway that their identifiers have in BiGG, VMH, KEGG or MetaCyc, so a group may be only a fragment of its pathway.

reaction | equation | compartment | EC | gene rule | PMID
13PPDH: 1,3-propanediol dehydrogenase | 3-Hydroxypropanal + H+ + NADH <=> 1,3-Propanediol + NAD+ | cytosol | 1.1.1.202 | CLOINNGCF_012271835_01770 | -
INS2D: Inositol 2-dehydrogenase | Myo-Inositol + NAD+ => 2-Inosose + H+ + NADH | cytosol | 1.1.1.18 | CLOINNGCF_012271835_05190 | -
OCOAT1: 3-oxoacid CoA-transferase (Succinyl-CoA: acetoacetate) | Acetoacetate + Succinyl-CoA <=> Acetoacetyl-CoA + Succinate | cytosol | 2.8.3.5 | - | -
FRD2rpp: Fumarate reductase / succinate dehydrogenase (irreversible) (periplasmic, membrane potential dissipating) | 2 H+ [periplasm] + Menaquinone 8 [cytosol] + Succinate [cytosol] => Fumarate [cytosol] + 2 H+ [cytosol] + Menaquinol 8 [cytosol] | several | - | CLOINNGCF_012271835_00500 | -
PPDK: Pyruvate,phosphate dikinase. | ATP + Phosphate + Pyruvate => AMP + H+ + Phosphoenolpyruvate + Diphosphate | cytosol | 2.7.9.1 | CLOINNGCF_012271835_08055 | -

Genes: CLOINNGCF_012271835_01770, CLOINNGCF_012271835_00500, CLOINNGCF_012271835_05190, CLOINNGCF_012271835_08055